Organism: Kluyvera ascorbata ATCC 33433
Category: Metabolite Pathway / Metabolic
Propagated by homology from SMP0246344

## Summary
Benzoate, an environmental pollutant, is utilized by bacteria such as Aromatoleum aromaticum to yield energy and carbon. While the precise transport mechanisms remain under research, it is proposed that benzoate is transported across the cell membrane passively or actively via transport proteins such as permeases and porins. Benzoate is then converted to benzoyl-CoA by benzoate-CoA ligase. Benzoyl-CoA is then used for phenylalanine metabolism and processes e.g., biosynthesis of alkaloids

Pathway: Benzoate degradation II (SMP0515615)